# Cardiolipin Biosynthesis CL(12:0/a-13:0/i-15:0/i-22:0) (SMP0618865)

Organism: Rattus norvegicus
Category: Metabolite Pathway / Metabolic
Propagated by homology from SMP0191991

## Summary
Cardiolipin (CL) is an important component of the inner mitochondrial membrane where it constitutes about 20% of the total lipid composition. It is essential for the optimal function of numerous enzymes that are involved in mitochondrial energy metabolism (Wikipedia). Cardiolipin biosynthesis occurs mainly in the mitochondria, but there also exists an alternative synthesis route for CDP-diacylglycerol that takes place in the endoplasmic reticulum. This second route may supplement this pathway. All membrane-localized enzymes are coloured dark green in the image. First, dihydroxyacetone phosphate (or glycerone phosphate) from glycolysis is used by the cytosolic enzyme glycerol-3-phosphate dehydrogenase [NAD(+)] to synthesize sn-glycerol 3-phosphate. Second, the mitochondrial outer membrane enzyme glycerol-3-phosphate acyltransferase esterifies an acyl-group to the sn-1 position of sn-glycerol 3-phosphate to form 1-acyl-sn-glycerol 3-phosphate (lysophosphatidic acid or LPA). Third, the enzyme 1-acyl-sn-glycerol-3-phosphate acyltransferase converts LPA into phosphatidic acid (PA or 1,2-diacyl-sn-glycerol 3-phosphate) by esterifying an acyl-group to the sn-2 position of the glycerol backbone. PA is then transferred to the inner mitochondrial membrane to continue cardiolipin synthesis. Fourth, magnesium-dependent phosphatidate cytidylyltransferase catalyzes the conversion of PA into CDP-diacylglycerol. Fifth, CDP-diacylglycerol--glycerol-3-phosphate 3-phosphatidyltransferase synthesizes phosphatidylglycerophosphate (PGP). Sixth, phosphatidylglycerophosphatase and protein-tyrosine phosphatase dephosphorylates PGP to form phosphatidylglycerol (PG). Last, cardiolipin synthase catalyzes the synthesis of cardiolipin by transferring a phosphatidyl group from a second CDP-diacylglycerol to PG. It requires a divalent metal cation cofactor.

## References
PMID 15057822, PMID 22673903, PMID 15489334, PMID 15632090